# De Novo Triacylglycerol Biosynthesis TG(16:0/16:0/22:5(7Z,10Z,13Z,16Z,19Z)) (SMP0065144, PW066154)

Organism: Mus musculus
Category: Metabolic

## Description
A triglyceride (TG, triacylglycerol, TAG, or triacylglyceride) is an ester derived from glycerol and three fatty acids. Triglycerides are the main constituents of body fat in humans and other animals, as well as vegetable fat. They are also present in the blood to enable the bidirectional transference of adipose fat and blood glucose from the liver, and are a major component of human skin oils (Wikipedia). De novo biosynthesis of triglycerides is also known as the phosphatidic acid pathway, and it is mainly associated with the liver and adipose tissue. All membrane-localized enzymes are coloured dark green in the image. First, dihydroxyacetone phosphate (or glycerone phosphate) from glycolysis is used by the cytosolic enzyme glycerol-3-phosphate dehydrogenase [NAD(+)] to synthesize sn-glycerol 3-phosphate. Second, the mitochondrial outer membrane enzyme glycerol-3-phosphate acyltransferase esterifies an acyl-group to the sn-1 position of sn-glycerol 3-phosphate to form 1-acyl-sn-glycerol 3-phosphate (lysophosphatidic acid or LPA). The next three steps are localized to the endoplasmic reticulum membrane. The enzyme 1-acyl-sn-glycerol-3-phosphate acyltransferase converts LPA into phosphatidic acid (1,2-diacyl-sn-glycerol 3-phosphate) by esterifying an acyl-group to the sn-2 position of the glycerol backbone. Next, magnesium-dependent phosphatidate phosphatase catalyzes the conversion of phosphatidic acid into diacylglycerol. Last, the enzyme diacylglycerol O-acyltransferase synthesizes triacylglycerol from diacylglycerol and a fatty acyl-CoA.

## Proteins
Diacylglycerol O-acyltransferase 1 (Dgat1, Q9Z2A7); Glycerol-3-phosphate acyltransferase 1, mitochondrial (Gpam, Q61586); Phosphatidate phosphatase LPIN1 (Lpin1, Q91ZP3); 1-acyl-sn-glycerol-3-phosphate acyltransferase beta (Agpat2, Q8K3K7); Glycerol-3-phosphate dehydrogenase [NAD(+)], cytoplasmic (Gpd1, P13707)

## Metabolites
Clupanodonoyl-CoA; Coenzyme A; DG(16:0/16:0/0:0); Dihydroxyacetone phosphate; Glycerol 3-phosphate; Hydrogen Ion; LPA(16:0/0:0); NAD; NADH; PA(16:0/16:0); Palmityl-CoA; Phosphate; TG(16:0/16:0/22:5(7Z,10Z,13Z,16Z,19Z)); Water

## Reactions and transport
1. NADH + Dihydroxyacetone phosphate + Hydrogen Ion => NAD + Glycerol 3-phosphate; catalyst: Glycerol-3-phosphate dehydrogenase [NAD(+)], cytoplasmic (Gpd1)
2. Palmityl-CoA + Glycerol 3-phosphate => Coenzyme A + LPA(16:0/0:0); catalyst: Glycerol-3-phosphate acyltransferase 1, mitochondrial (Gpam)
3. Transport: LPA(16:0/0:0) [Mitochondrial Outer Membrane] => LPA(16:0/0:0) [Endoplasmic Reticulum Membrane]
4. Palmityl-CoA + LPA(16:0/0:0) => Coenzyme A + PA(16:0/16:0); catalyst: 1-acyl-sn-glycerol-3-phosphate acyltransferase beta (Agpat2)
5. Water + PA(16:0/16:0) => DG(16:0/16:0/0:0) + Phosphate; catalyst: Phosphatidate phosphatase LPIN1 (Lpin1)
6. Clupanodonoyl-CoA + DG(16:0/16:0/0:0) => Coenzyme A + TG(16:0/16:0/22:5(7Z,10Z,13Z,16Z,19Z)); catalyst: Diacylglycerol O-acyltransferase 1 (Dgat1)

## Linked pathways
Glycolysis via Dihydroxyacetone phosphate